# Carbon fixation in photosynthetic organisms - Lactobacillus delbrueckii subsp. bulgaricus ATCC 11842
KEGG pathway ldb00710
Organism: Lactobacillus delbrueckii subsp. bulgaricus ATCC 11842 (Prokaryotes > Bacteria > Bacilli > Lactobacillus)
Genes are placed on KEGG's reference pathway by orthology. The organism may not use every step.
Class: Metabolism > Energy metabolism

[Reductive pentose phosphate cycle (Calvin cycle) (module M00165, partly present)]
1. CO2 + D-Ribulose 1,5-bisphosphate => 3-Phospho-D-glycerate. Reaction R00024. No gene is listed for this step.
2. 3-Phospho-D-glycerate => 3-Phospho-D-glyceroyl phosphate. ATP + 3-Phospho-D-glycerate <=> ADP + 3-Phospho-D-glyceroyl phosphate (R01512, EC 2.7.2.3). Catalysed by phosphoglycerate kinase: pgk (Ldb0636).
3. 3-Phospho-D-glyceroyl phosphate => D-Glyceraldehyde 3-phosphate. D-Glyceraldehyde 3-phosphate + Orthophosphate + NAD+ <=> 3-Phospho-D-glyceroyl phosphate + NADH + H+ (R01061, EC 1.2.1.12). Catalysed by glyceraldehyde 3-phosphate dehydrogenase (phosphorylating): gap (Ldb0635).
4. D-Glyceraldehyde 3-phosphate <=> Glycerone phosphate (R01015, EC 5.3.1.1). Catalysed by triosephosphate isomerase (TIM): tpi (Ldb0637).
5. D-Glyceraldehyde 3-phosphate + Glycerone phosphate => D-Fructose 1,6-bisphosphate. D-Fructose 1,6-bisphosphate <=> Glycerone phosphate + D-Glyceraldehyde 3-phosphate (R01068, EC 4.1.2.13). Catalysed by fructose-bisphosphate aldolase, class II: fba (Ldb1544).
6. D-Fructose 1,6-bisphosphate => D-Fructose 6-phosphate. Reaction R00762. No gene is listed for this step.
7. D-Fructose 6-phosphate + D-Glyceraldehyde 3-phosphate => D-Erythrose 4-phosphate + D-Xylulose 5-phosphate. Reaction R01067. No gene is listed for this step.
8. D-Erythrose 4-phosphate + Glycerone phosphate => Sedoheptulose 1,7-bisphosphate. Sedoheptulose 1,7-bisphosphate <=> Glycerone phosphate + D-Erythrose 4-phosphate (R01829, EC 4.1.2.13). Catalysed by fructose-bisphosphate aldolase, class II: fba.
9. From the product of step 7: D-Erythrose 4-phosphate + D-Fructose 6-phosphate => Sedoheptulose 7-phosphate + D-Glyceraldehyde 3-phosphate. Reaction R08575. No gene is listed for this step.
10. From the product of step 8: Sedoheptulose 1,7-bisphosphate => Sedoheptulose 7-phosphate. Reaction R01845. No gene is listed for this step.
11. Sedoheptulose 7-phosphate + D-Glyceraldehyde 3-phosphate => D-Ribose 5-phosphate + D-Xylulose 5-phosphate. Reaction R01641. No gene is listed for this step.
12. D-Ribose 5-phosphate <=> D-Ribulose 5-phosphate (R01056, EC 5.3.1.6). Catalysed by ribose 5-phosphate isomerase A: rpiA (Ldb0531).
13. From the product of step 11: D-Xylulose 5-phosphate => D-Ribulose 5-phosphate. D-Ribulose 5-phosphate <=> D-Xylulose 5-phosphate (R01529, EC 5.1.3.1). Catalysed by ribulose-phosphate 3-epimerase: rpe (Ldb0530).
14. D-Ribulose 5-phosphate => D-Ribulose 1,5-bisphosphate. Reaction R01523. No gene is listed for this step.

[Further reactions]
* Phosphoenolpyruvate => Oxaloacetate. Orthophosphate + Oxaloacetate <=> H2O + Phosphoenolpyruvate + CO2 (R00345, EC 4.1.1.31). Catalysed by phosphoenolpyruvate carboxylase: ppc (Ldb0501).
